One subsystem of AGORA2 Escherichia coli TT12B, a genome-scale metabolic model of Escherichia coli TT12B, version 2.01: 1129 reactions (part 1 of 5).

1. 1,5-Diaminopentane diffusion extracellular to periplasm
   1,5-Diaminopentane [extracellular space] <-> 1,5-Diaminopentane [periplasm]

2. Lysine/Cadaverine antiporter, periplasmatic
   1,5-Diaminopentane [cytosol] + H+ [periplasm] + L-lysine [periplasm] <-> 1,5-Diaminopentane [periplasm] + H+ [cytosol] + L-lysine [cytosol]

3. L-lysine reversible transport via proton symport, periplasmatic
   H+ [periplasm] + L-lysine [periplasm] <-> H+ [cytosol] + L-lysine [cytosol]

4. L-lysine transport out via proton antiport (cytoplasm to extracellular), periplasmatic
   H+ [periplasm] + L-lysine [cytosol] -> H+ [cytosol] + L-lysine [periplasm]

5. L-lysine diffusion extracellular to periplasm
   L-lysine [extracellular space] <-> L-lysine [periplasm]

6. 1,5-Diaminopentane (cadaverine) export, periplasmatic
   1,5-Diaminopentane [cytosol] -> 1,5-Diaminopentane [periplasm]

7. 1-hydroxy S-ibuprofen-glucuronide diffusion extracellular to periplasm
   1-hydroxy S-ibuprofen-glucuronide [extracellular space] <-> 1-hydroxy S-ibuprofen-glucuronide [periplasm]

8. Glucuronate transport in via proton symport (in),1-hydroxy S-ibuprofen-glucuronide, periplasmatic
   1-hydroxy S-ibuprofen-glucuronide [periplasm] + H+ [periplasm] -> 1-hydroxy S-ibuprofen-glucuronide [cytosol] + H+ [cytosol]

9. beta-glucuronidase reaction product export,1-hydroxy S-ibuprofen, periplasmatic
   1-hydroxy S-ibuprofen [cytosol] -> 1-hydroxy S-ibuprofen [periplasm]

10. 1-hydroxy S-ibuprofen diffusion extracellular to periplasm
   1-hydroxy S-ibuprofen [extracellular space] <-> 1-hydroxy S-ibuprofen [periplasm]

11. 1-OH-midazolam-glucuronide diffusion extracellular to periplasm
   1-OH-midazolam-glucuronide [extracellular space] <-> 1-OH-midazolam-glucuronide [periplasm]

12. Glucuronate transport in via proton symport 1-OH-midazolam-glucuronide, periplasmatic
   1-OH-midazolam-glucuronide [periplasm] + H+ [periplasm] -> 1-OH-midazolam-glucuronide [cytosol] + H+ [cytosol]

13. beta-glucuronidase reaction product export 1-OH-midazolam, periplasmatic
   1-OH-midazolam [cytosol] -> 1-OH-midazolam [periplasm]

14. 1-OH-midazolam diffusion extracellular to periplasm
   1-OH-midazolam [extracellular space] <-> 1-OH-midazolam [periplasm]

15. 2-Dehydro-3-deoxy-D-gluconate diffusion extracellular to periplasm
   2-Dehydro-3-deoxy-D-gluconate [extracellular space] <-> 2-Dehydro-3-deoxy-D-gluconate [periplasm]

16. 2-dehydro-3-deoxy-D-gluconate transport via proton symport, reversible, periplasmatic
   2-Dehydro-3-deoxy-D-gluconate [periplasm] + H+ [periplasm] <-> 2-Dehydro-3-deoxy-D-gluconate [cytosol] + H+ [cytosol]

17. 2-Demethylmenaquinone 8 diffusion extracellular to periplasm
   2-Demethylmenaquinone 8 [extracellular space] <-> 2-Demethylmenaquinone 8 [periplasm]

18. 2-Demethylmenaquinone 8 uptake via ABC transporter, periplasmatic
   2-Demethylmenaquinone 8 [periplasm] + ATP [cytosol] + H2O [cytosol] -> 2-Demethylmenaquinone 8 [cytosol] + ADP [cytosol] + H+ [cytosol] + phosphate [cytosol]

19. 2-hydroxy-atorvastatin-acyl-glucuronide diffusion extracellular to periplasm
   2-hydroxy-atorvastatin-acyl-glucuronide [extracellular space] <-> 2-hydroxy-atorvastatin-acyl-glucuronide [periplasm]

20. Glucuronate transport in via proton symport 2-hydroxy-atorvastatin-acyl-glucuronide, periplasmatic
   2-hydroxy-atorvastatin-acyl-glucuronide [periplasm] + H+ [periplasm] -> 2-hydroxy-atorvastatin-acyl-glucuronide [cytosol] + H+ [cytosol]

21. beta-glucuronidase reaction product export 2-hydroxy-atorvastatin-acid / ortho-hydroxy-atorvastatin acid, periplasmatic
   2-hydroxy-atorvastatin-acid / ortho-hydroxy-atorvastatin acid [cytosol] -> 2-hydroxy-atorvastatin-acid / ortho-hydroxy-atorvastatin acid [periplasm]

22. 2-hydroxy-atorvastatin-acid / ortho-hydroxy-atorvastatin acid diffusion extracellular to periplasm
   2-hydroxy-atorvastatin-acid / ortho-hydroxy-atorvastatin acid [extracellular space] <-> 2-hydroxy-atorvastatin-acid / ortho-hydroxy-atorvastatin acid [periplasm]

23. 2-hydroxy-atorvastatin-lactone-glucuronide diffusion extracellular to periplasm
   2-hydroxy-atorvastatin-lactone-glucuronide [extracellular space] <-> 2-hydroxy-atorvastatin-lactone-glucuronide [periplasm]

24. Glucuronate transport in via proton symport 2-hydroxy-atorvastatin-lactone-glucuronide, periplasmatic
   2-hydroxy-atorvastatin-lactone-glucuronide [periplasm] + H+ [periplasm] -> 2-hydroxy-atorvastatin-lactone-glucuronide [cytosol] + H+ [cytosol]

25. beta-glucuronidase reaction product export 2-hydroxy-atorvastatin-lactone / ortho-hydroxy-atorvastatin lactone, periplasmatic
   2-hydroxy-atorvastatin-lactone / ortho-hydroxy-atorvastatin lactone [cytosol] -> 2-hydroxy-atorvastatin-lactone / ortho-hydroxy-atorvastatin lactone [periplasm]

26. 2-hydroxy-atorvastatin-lactone / ortho-hydroxy-atorvastatin lactone diffusion extracellular to periplasm
   2-hydroxy-atorvastatin-lactone / ortho-hydroxy-atorvastatin lactone [extracellular space] <-> 2-hydroxy-atorvastatin-lactone / ortho-hydroxy-atorvastatin lactone [periplasm]

27. 2-hydroxy S-ibuprofen-glucuronide diffusion extracellular to periplasm
   2-hydroxy S-ibuprofen-glucuronide [extracellular space] <-> 2-hydroxy S-ibuprofen-glucuronide [periplasm]

28. Glucuronate transport in via proton symport (in),2-hydroxy S-ibuprofen-glucuronide, periplasmatic
   2-hydroxy S-ibuprofen-glucuronide [periplasm] + H+ [periplasm] -> 2-hydroxy S-ibuprofen-glucuronide [cytosol] + H+ [cytosol]

29. beta-glucuronidase reaction product export,2-hydroxy-S-ibuprofen, periplasmatic
   2-hydroxy-S-ibuprofen [cytosol] -> 2-hydroxy-S-ibuprofen [periplasm]

30. 2-hydroxy-S-ibuprofen diffusion extracellular to periplasm
   2-hydroxy-S-ibuprofen [extracellular space] <-> 2-hydroxy-S-ibuprofen [periplasm]

31. 2-Oxobutanoate diffusion extracellular to periplasm
   2-Oxobutanoate [extracellular space] <-> 2-Oxobutanoate [periplasm]

32. 2-Oxobutanoate transport via proton symport, reversible, periplasmatic
   2-Oxobutanoate [periplasm] + H+ [periplasm] <-> 2-Oxobutanoate [cytosol] + H+ [cytosol]

33. 2-Hydroxy Carbamazepine Glucuronide diffusion extracellular to periplasm
   2-Hydroxy Carbamazepine Glucuronide [extracellular space] <-> 2-Hydroxy Carbamazepine Glucuronide [periplasm]

34. Glucuronate transport in via proton symport 2-Hydroxy Carbamazepine Glucuronide, periplasmatic
   2-Hydroxy Carbamazepine Glucuronide [periplasm] + H+ [periplasm] -> 2-Hydroxy Carbamazepine Glucuronide [cytosol] + H+ [cytosol]

35. beta-glucuronidase reaction product export 2-Hydroxycarbamazepine, periplasmatic
   2-Hydroxycarbamazepine [cytosol] -> 2-Hydroxycarbamazepine [periplasm]

36. 2-Hydroxycarbamazepine diffusion extracellular to periplasm
   2-Hydroxycarbamazepine [extracellular space] <-> 2-Hydroxycarbamazepine [periplasm]

37. 2-Hydroxymetronidazole Glucuronide diffusion extracellular to periplasm
   2-Hydroxymetronidazole Glucuronide [extracellular space] <-> 2-Hydroxymetronidazole Glucuronide [periplasm]

38. Glucuronate transport in via proton symport 2-Hydroxymetronidazole Glucuronide, periplasmatic
   2-Hydroxymetronidazole Glucuronide [periplasm] + H+ [periplasm] -> 2-Hydroxymetronidazole Glucuronide [cytosol] + H+ [cytosol]

39. beta-glucuronidase reaction product export 2-Hydroxymetronidazole, periplasmatic
   2-Hydroxymetronidazole [cytosol] -> 2-Hydroxymetronidazole [periplasm]

40. 2-Hydroxymetronidazole diffusion extracellular to periplasm
   2-Hydroxymetronidazole [extracellular space] <-> 2-Hydroxymetronidazole [periplasm]

41. L-dopa diffusion extracellular to periplasm
   L-dopa [extracellular space] <-> L-dopa [periplasm]

42. L-Dopa/Dopamine antiport, periplasmatic
   L-dopa [periplasm] + Dopamine [cytosol] <-> L-dopa [cytosol] + Dopamine [periplasm]

43. Dopamine diffusion extracellular to periplasm
   Dopamine [extracellular space] <-> Dopamine [periplasm]

44. 3-hydroxy S-ibuprofen-glucuronide diffusion extracellular to periplasm
   3-hydroxy S-ibuprofen-glucuronide [extracellular space] <-> 3-hydroxy S-ibuprofen-glucuronide [periplasm]

45. Glucuronate transport in via proton symport (in),3-hydroxy S-ibuprofen-glucuronide, periplasmatic
   3-hydroxy S-ibuprofen-glucuronide [periplasm] + H+ [periplasm] -> 3-hydroxy S-ibuprofen-glucuronide [cytosol] + H+ [cytosol]

46. beta-glucuronidase reaction product export,3-hydroxy S-ibuprofen, periplasmatic
   3-hydroxy S-ibuprofen [cytosol] -> 3-hydroxy S-ibuprofen [periplasm]

47. 3-hydroxy S-ibuprofen diffusion extracellular to periplasm
   3-hydroxy S-ibuprofen [extracellular space] <-> 3-hydroxy S-ibuprofen [periplasm]

48. beta-glucuronidase reaction product export 3-methoxy-acetaminophen, periplasmatic
   3-methoxy-acetaminophen [cytosol] -> 3-methoxy-acetaminophen [periplasm]

49. 3-methoxy-acetaminophen diffusion extracellular to periplasm
   3-methoxy-acetaminophen [extracellular space] <-> 3-methoxy-acetaminophen [periplasm]

50. 3-Hydroxy Carbamazepine Glucuronide diffusion extracellular to periplasm
   3-Hydroxy Carbamazepine Glucuronide [extracellular space] <-> 3-Hydroxy Carbamazepine Glucuronide [periplasm]

51. Glucuronate transport in via proton symport 3-Hydroxy Carbamazepine Glucuronide, periplasmatic
   3-Hydroxy Carbamazepine Glucuronide [periplasm] + H+ [periplasm] -> 3-Hydroxy Carbamazepine Glucuronide [cytosol] + H+ [cytosol]

52. beta-glucuronidase reaction product export 3-Hydroxycarbamazepine, periplasmatic
   3-Hydroxycarbamazepine [cytosol] -> 3-Hydroxycarbamazepine [periplasm]

53. 3-Hydroxycarbamazepine diffusion extracellular to periplasm
   3-Hydroxycarbamazepine [extracellular space] <-> 3-Hydroxycarbamazepine [periplasm]

54. 3-Hydroxydesloratadine Glucuronide diffusion extracellular to periplasm
   3-Hydroxydesloratadine Glucuronide [extracellular space] <-> 3-Hydroxydesloratadine Glucuronide [periplasm]

55. Glucuronate transport in via proton symport 3-Hydroxydesloratadine Glucuronide, periplasmatic
   3-Hydroxydesloratadine Glucuronide [periplasm] + H+ [periplasm] -> 3-Hydroxydesloratadine Glucuronide [cytosol] + H+ [cytosol]

56. beta-glucuronidase reaction product export 3-Hydroxydesloratadine, periplasmatic
   3-Hydroxydesloratadine [cytosol] -> 3-Hydroxydesloratadine [periplasm]

57. 3-Hydroxydesloratadine diffusion extracellular to periplasm
   3-Hydroxydesloratadine [extracellular space] <-> 3-Hydroxydesloratadine [periplasm]

58. 3-Hydroxy N-Desethylamiodarone Glucuronide (3-Hydroxy_MDEA_Glc) (M15) diffusion extracellular to periplasm
   3-Hydroxy N-Desethylamiodarone Glucuronide (3-Hydroxy_MDEA_Glc) (M15) [extracellular space] <-> 3-Hydroxy N-Desethylamiodarone Glucuronide (3-Hydroxy_MDEA_Glc) (M15) [periplasm]

59. Glucuronate transport in via proton symport 3-Hydroxy N-Desethylamiodarone Glucuronide (3-Hydroxy_MDEA_Glc) (M15), periplasmatic
   3-Hydroxy N-Desethylamiodarone Glucuronide (3-Hydroxy_MDEA_Glc) (M15) [periplasm] + H+ [periplasm] -> 3-Hydroxy N-Desethylamiodarone Glucuronide (3-Hydroxy_MDEA_Glc) (M15) [cytosol] + H+ [cytosol]

60. beta-glucuronidase reaction product export 3-Hydroxy N-Desethylamiodarone (3-Hydroxy_MDEA) (M8), periplasmatic
   3-Hydroxy N-Desethylamiodarone (3-Hydroxy_MDEA) (M8) [cytosol] -> 3-Hydroxy N-Desethylamiodarone (3-Hydroxy_MDEA) (M8) [periplasm]

61. 3-Hydroxy N-Desethylamiodarone (3-Hydroxy_MDEA) (M8) diffusion extracellular to periplasm
   3-Hydroxy N-Desethylamiodarone (3-Hydroxy_MDEA) (M8) [extracellular space] <-> 3-Hydroxy N-Desethylamiodarone (3-Hydroxy_MDEA) (M8) [periplasm]

62. 3-Hydroxymorphinan O-Glucuronide diffusion extracellular to periplasm
   3-Hydroxymorphinan O-Glucuronide [extracellular space] <-> 3-Hydroxymorphinan O-Glucuronide [periplasm]

63. Glucuronate transport in via proton symport 3-Hydroxymorphinan O-Glucuronide, periplasmatic
   3-Hydroxymorphinan O-Glucuronide [periplasm] + H+ [periplasm] -> 3-Hydroxymorphinan O-Glucuronide [cytosol] + H+ [cytosol]

64. beta-glucuronidase reaction product export 3-Hydroxymorphinan, periplasmatic
   3-Hydroxymorphinan [cytosol] -> 3-Hydroxymorphinan [periplasm]

65. 3-Hydroxymorphinan diffusion extracellular to periplasm
   3-Hydroxymorphinan [extracellular space] <-> 3-Hydroxymorphinan [periplasm]

66. 4-Aminobutanoate diffusion extracellular to periplasm
   4-Aminobutanoate [extracellular space] <-> 4-Aminobutanoate [periplasm]

67. 4-aminobutyrate reversible transport in via proton symport, irreversible, periplasmatic
   4-Aminobutanoate [periplasm] + H+ [periplasm] -> 4-Aminobutanoate [cytosol] + H+ [cytosol]

68. 4-aminobutyrate/glutamate antiport, periplasmatic
   4-Aminobutanoate [cytosol] + L-glutamate [periplasm] <-> 4-Aminobutanoate [periplasm] + L-glutamate [cytosol]

69. 4-Aminobenzoate diffusion extracellular to periplasm
   4-Aminobenzoate [extracellular space] <-> 4-Aminobenzoate [periplasm]

70. 4-aminobenzoic acid transport via proton symport, periplasmatic
   4-Aminobenzoate [periplasm] + H+ [periplasm] -> 4-Aminobenzoate [cytosol] + H+ [cytosol]

71. 4-Dehydroxytempol 1-O-Glucuronide diffusion extracellular to periplasm
   4-Dehydroxytempol 1-O-Glucuronide [extracellular space] <-> 4-Dehydroxytempol 1-O-Glucuronide [periplasm]

72. Glucuronate transport in via proton symport 4-Dehydroxytempol 1-O-Glucuronide, periplasmatic
   4-Dehydroxytempol 1-O-Glucuronide [periplasm] + H+ [periplasm] -> 4-Dehydroxytempol 1-O-Glucuronide [cytosol] + H+ [cytosol]

73. beta-glucuronidase reaction product export 4-Dehydroxytempol, periplasmatic
   4-Dehydroxytempol [cytosol] -> 4-Dehydroxytempol [periplasm]

74. 4-Dehydroxytempol diffusion extracellular to periplasm
   4-Dehydroxytempol [extracellular space] <-> 4-Dehydroxytempol [periplasm]

75. 4-OH-midazolam-glucuronide diffusion extracellular to periplasm
   4-OH-midazolam-glucuronide [extracellular space] <-> 4-OH-midazolam-glucuronide [periplasm]

76. Glucuronate transport in via proton symport 4-OH-midazolam-glucuronide, periplasmatic
   4-OH-midazolam-glucuronide [periplasm] + H+ [periplasm] -> 4-OH-midazolam-glucuronide [cytosol] + H+ [cytosol]

77. beta-glucuronidase reaction product export 4-OH-midazolam, periplasmatic
   4-OH-midazolam [cytosol] -> 4-OH-midazolam [periplasm]

78. 4-OH-midazolam diffusion extracellular to periplasm
   4-OH-midazolam [extracellular space] <-> 4-OH-midazolam [periplasm]

79. 4-Hydroxydiclofenac Glucuronide diffusion extracellular to periplasm
   4-Hydroxydiclofenac Glucuronide [extracellular space] <-> 4-Hydroxydiclofenac Glucuronide [periplasm]

80. Glucuronate transport in via proton symport 4-Hydroxydiclofenac Glucuronide, periplasmatic
   4-Hydroxydiclofenac Glucuronide [periplasm] + H+ [periplasm] -> 4-Hydroxydiclofenac Glucuronide [cytosol] + H+ [cytosol]

81. beta-glucuronidase reaction product export 4-Hydroxydiclofenac, periplasmatic
   4-Hydroxydiclofenac [cytosol] -> 4-Hydroxydiclofenac [periplasm]

82. 4-Hydroxydiclofenac diffusion extracellular to periplasm
   4-Hydroxydiclofenac [extracellular space] <-> 4-Hydroxydiclofenac [periplasm]

83. 4-Hydroxybenzyl Ketoprofen Glucuronide diffusion extracellular to periplasm
   4-Hydroxybenzyl Ketoprofen Glucuronide [extracellular space] <-> 4-Hydroxybenzyl Ketoprofen Glucuronide [periplasm]

84. Glucuronate transport in via proton symport 4-Hydroxybenzyl Ketoprofen Glucuronide, periplasmatic
   4-Hydroxybenzyl Ketoprofen Glucuronide [periplasm] + H+ [periplasm] -> 4-Hydroxybenzyl Ketoprofen Glucuronide [cytosol] + H+ [cytosol]

85. beta-glucuronidase reaction product export 4-Hydroxybenzyl Ketoprofen, periplasmatic
   4-Hydroxybenzyl Ketoprofen [cytosol] -> 4-Hydroxybenzyl Ketoprofen [periplasm]

86. 4-Hydroxybenzyl Ketoprofen diffusion extracellular to periplasm
   4-Hydroxybenzyl Ketoprofen [extracellular space] <-> 4-Hydroxybenzyl Ketoprofen [periplasm]

87. 4-Hydroxy Levamisole Glucuronide diffusion extracellular to periplasm
   4-Hydroxy Levamisole Glucuronide [extracellular space] <-> 4-Hydroxy Levamisole Glucuronide [periplasm]

88. Glucuronate transport in via proton symport 4-Hydroxy Levamisole Glucuronide, periplasmatic
   4-Hydroxy Levamisole Glucuronide [periplasm] + H+ [periplasm] -> 4-Hydroxy Levamisole Glucuronide [cytosol] + H+ [cytosol]

89. beta-glucuronidase reaction product export 4-Hydroxy Levamisole (M1), periplasmatic
   4-Hydroxy Levamisole (M1) [cytosol] -> 4-Hydroxy Levamisole (M1) [periplasm]

90. 4-Hydroxy Levamisole (M1) diffusion extracellular to periplasm
   4-Hydroxy Levamisole (M1) [extracellular space] <-> 4-Hydroxy Levamisole (M1) [periplasm]

91. 4-Hydroxymethamphetamine Glucuronide diffusion extracellular to periplasm
   4-Hydroxymethamphetamine Glucuronide [extracellular space] <-> 4-Hydroxymethamphetamine Glucuronide [periplasm]

92. Glucuronate transport in via proton symport 4-Hydroxymethamphetamine Glucuronide, periplasmatic
   4-Hydroxymethamphetamine Glucuronide [periplasm] + H+ [periplasm] -> 4-Hydroxymethamphetamine Glucuronide [cytosol] + H+ [cytosol]

93. beta-glucuronidase reaction product export 4-Hydroxymethamphetamine, periplasmatic
   4-Hydroxymethamphetamine [cytosol] -> 4-Hydroxymethamphetamine [periplasm]

94. 4-Hydroxymethamphetamine diffusion extracellular to periplasm
   4-Hydroxymethamphetamine [extracellular space] <-> 4-Hydroxymethamphetamine [periplasm]

95. 4-Hydroxypropranolol Glucuronide diffusion extracellular to periplasm
   4-Hydroxypropranolol Glucuronide [extracellular space] <-> 4-Hydroxypropranolol Glucuronide [periplasm]

96. Glucuronate transport in via proton symport 4-Hydroxypropranolol Glucuronide, periplasmatic
   4-Hydroxypropranolol Glucuronide [periplasm] + H+ [periplasm] -> 4-Hydroxypropranolol Glucuronide [cytosol] + H+ [cytosol]

97. beta-glucuronidase reaction product export 4-Hydroxypropanolol, periplasmatic
   4-Hydroxypropanolol [cytosol] -> 4-Hydroxypropanolol [periplasm]

98. 4-Hydroxypropanolol diffusion extracellular to periplasm
   4-Hydroxypropanolol [extracellular space] <-> 4-Hydroxypropanolol [periplasm]

99. 4-Hydroxy Triazolam Glucuronide diffusion extracellular to periplasm
   4-Hydroxy Triazolam Glucuronide [extracellular space] <-> 4-Hydroxy Triazolam Glucuronide [periplasm]

100. Glucuronate transport in via proton symport 4-Hydroxy Triazolam Glucuronide, periplasmatic
   4-Hydroxy Triazolam Glucuronide [periplasm] + H+ [periplasm] -> 4-Hydroxy Triazolam Glucuronide [cytosol] + H+ [cytosol]

101. beta-glucuronidase reaction product export 4-Hydroxytriazolam, periplasmatic
   4-Hydroxytriazolam [cytosol] -> 4-Hydroxytriazolam [periplasm]

102. 4-Hydroxytriazolam diffusion extracellular to periplasm
   4-Hydroxytriazolam [extracellular space] <-> 4-Hydroxytriazolam [periplasm]

103. 4-Hydroxyvoriconazole Glucuronide diffusion extracellular to periplasm
   4-Hydroxyvoriconazole Glucuronide [extracellular space] <-> 4-Hydroxyvoriconazole Glucuronide [periplasm]

104. Glucuronate transport in via proton symport 4-Hydroxyvoriconazole Glucuronide, periplasmatic
   4-Hydroxyvoriconazole Glucuronide [periplasm] + H+ [periplasm] -> 4-Hydroxyvoriconazole Glucuronide [cytosol] + H+ [cytosol]

105. beta-glucuronidase reaction product export 4-Hydroxyvoriconazole, periplasmatic
   4-Hydroxyvoriconazole [cytosol] -> 4-Hydroxyvoriconazole [periplasm]

106. 4-Hydroxyvoriconazole diffusion extracellular to periplasm
   4-Hydroxyvoriconazole [extracellular space] <-> 4-Hydroxyvoriconazole [periplasm]

107. 5-aminosalicylic acid (Mesalamine) diffusion extracellular to periplasm
   5-Aminosalicylic Acid (Mesalamine) [extracellular space] <-> 5-Aminosalicylic Acid (Mesalamine) [periplasm]

108. 5-aminosalicylic acid permease, periplasmatic
   5-Aminosalicylic Acid (Mesalamine) [periplasm] <-> 5-Aminosalicylic Acid (Mesalamine) [cytosol]

109. 5-Fluorouracil diffusion extracellular to periplasm
   5-Fluorouracil [extracellular space] <-> 5-Fluorouracil [periplasm]

110. 5-Fluorouracil transport via Faciliated Diffusion, periplasmatic
   5-Fluorouracil [periplasm] <-> 5-Fluorouracil [cytosol]

111. 5-Methyltetrahydrofolate diffusion extracellular to periplasm
   5-Methyltetrahydrofolate [extracellular space] <-> 5-Methyltetrahydrofolate [periplasm]

112. 5-hydroxy-fluvastatin-glucuronide diffusion extracellular to periplasm
   5-hydroxy-fluvastatin-glucuronide [extracellular space] <-> 5-hydroxy-fluvastatin-glucuronide [periplasm]

113. Glucuronate transport in via proton symport 5-hydroxy-fluvastatin-glucuronide, periplasmatic
   5-hydroxy-fluvastatin-glucuronide [periplasm] + H+ [periplasm] -> 5-hydroxy-fluvastatin-glucuronide [cytosol] + H+ [cytosol]

114. beta-glucuronidase reaction product export 5-hydroxy-fluvastatin, periplasmatic
   5-hydroxy-fluvastatin [cytosol] -> 5-hydroxy-fluvastatin [periplasm]

115. 5-hydroxy-fluvastatin diffusion extracellular to periplasm
   5-hydroxy-fluvastatin [extracellular space] <-> 5-hydroxy-fluvastatin [periplasm]

116. 5-Hydroxy-Sulfapyridine-O-Glucuronide diffusion extracellular to periplasm
   5-Hydroxy-Sulfapyridine-O-Glucuronide [extracellular space] <-> 5-Hydroxy-Sulfapyridine-O-Glucuronide [periplasm]

117. Glucuronate transport in via proton symport 5-Hydroxy-Sulfapyridine-O-Glucuronide, periplasmatic
   5-Hydroxy-Sulfapyridine-O-Glucuronide [periplasm] + H+ [periplasm] -> 5-Hydroxy-Sulfapyridine-O-Glucuronide [cytosol] + H+ [cytosol]

118. beta-glucuronidase reaction product export 5-Hydroxy-Sulfapyridine, periplasmatic
   5-Hydroxy-Sulfapyridine [cytosol] -> 5-Hydroxy-Sulfapyridine [periplasm]

119. 5-Hydroxy-Sulfapyridine diffusion extracellular to periplasm
   5-Hydroxy-Sulfapyridine [extracellular space] <-> 5-Hydroxy-Sulfapyridine [periplasm]

120. 6-beta-OH-gliclazide-glucuronide diffusion extracellular to periplasm
   6-beta-OH-gliclazide-glucuronide [extracellular space] <-> 6-beta-OH-gliclazide-glucuronide [periplasm]

121. Glucuronate transport in via proton symport 6-beta-OH-gliclazide-glucuronide, periplasmatic
   6-beta-OH-gliclazide-glucuronide [periplasm] + H+ [periplasm] -> 6-beta-OH-gliclazide-glucuronide [cytosol] + H+ [cytosol]

122. beta-glucuronidase reaction product export 6-beta-OH-gliclazide, periplasmatic
   6-beta-OH-gliclazide [cytosol] -> 6-beta-OH-gliclazide [periplasm]

123. 6-beta-OH-gliclazide diffusion extracellular to periplasm
   6-beta-OH-gliclazide [extracellular space] <-> 6-beta-OH-gliclazide [periplasm]

124. 6-hydroxy-fluvastatin-glucuronide diffusion extracellular to periplasm
   6-hydroxy-fluvastatin-glucuronide [extracellular space] <-> 6-hydroxy-fluvastatin-glucuronide [periplasm]

125. Glucuronate transport in via proton symport 6-hydroxy-fluvastatin-glucuronide, periplasmatic
   6-hydroxy-fluvastatin-glucuronide [periplasm] + H+ [periplasm] -> 6-hydroxy-fluvastatin-glucuronide [cytosol] + H+ [cytosol]

126. beta-glucuronidase reaction product export 6-hydroxy-fluvastatin, periplasmatic
   6-hydroxy-fluvastatin [cytosol] -> 6-hydroxy-fluvastatin [periplasm]

127. 6-hydroxy-fluvastatin diffusion extracellular to periplasm
   6-hydroxy-fluvastatin [extracellular space] <-> 6-hydroxy-fluvastatin [periplasm]

128. 7-Aminoclonazepam diffusion extracellular to periplasm
   7-Aminoclonazepam [extracellular space] <-> 7-Aminoclonazepam [periplasm]

129. 7-beta-OH-gliclazide-glucuronide diffusion extracellular to periplasm
   7-beta-OH-gliclazide-glucuronide [extracellular space] <-> 7-beta-OH-gliclazide-glucuronide [periplasm]

130. Glucuronate transport in via proton symport (in),7-beta-OH-gliclazide-glucuronide, periplasmatic
   7-beta-OH-gliclazide-glucuronide [periplasm] + H+ [periplasm] -> 7-beta-OH-gliclazide-glucuronide [cytosol] + H+ [cytosol]

131. beta-glucuronidase reaction product export,7-beta-OH-gliclazide, periplasmatic
   7-beta-OH-gliclazide [cytosol] -> 7-beta-OH-gliclazide [periplasm]

132. 7-beta-OH-gliclazide diffusion extracellular to periplasm
   7-beta-OH-gliclazide [extracellular space] <-> 7-beta-OH-gliclazide [periplasm]

133. 7-Dehydrochenodeoxycholate diffusion extracellular to periplasm
   7-Dehydrochenodeoxycholate [extracellular space] <-> 7-Dehydrochenodeoxycholate [periplasm]

134. 3alpha,12alpha-Dihydroxy-7-oxo-5beta-cholanate diffusion extracellular to periplasm
   3alpha,12alpha-Dihydroxy-7-oxo-5beta-cholanate [extracellular space] <-> 3alpha,12alpha-Dihydroxy-7-oxo-5beta-cholanate [periplasm]

135. Bile acid transport, 7-Dehydrocholate, periplasmatic
   3alpha,12alpha-Dihydroxy-7-oxo-5beta-cholanate [periplasm] + H+ [periplasm] <-> 3alpha,12alpha-Dihydroxy-7-oxo-5beta-cholanate [cytosol] + H+ [cytosol]

136. 7-hydroxy-Efavirenz Glucuronide diffusion extracellular to periplasm
   7-hydroxy-Efavirenz Glucuronide [extracellular space] <-> 7-hydroxy-Efavirenz Glucuronide [periplasm]

137. Glucuronate transport in via proton symport 7-hydroxy-Efavirenz Glucuronide, periplasmatic
   7-hydroxy-Efavirenz Glucuronide [periplasm] + H+ [periplasm] -> 7-hydroxy-Efavirenz Glucuronide [cytosol] + H+ [cytosol]

138. beta-glucuronidase reaction product export 7-hydroxy-Efavirenz, periplasmatic
   7-hydroxy-Efavirenz [cytosol] -> 7-hydroxy-Efavirenz [periplasm]

139. 7-hydroxy-Efavirenz diffusion extracellular to periplasm
   7-hydroxy-Efavirenz [extracellular space] <-> 7-hydroxy-Efavirenz [periplasm]

140. 8,14-Dihydroxyefavirenz Glucuronide diffusion extracellular to periplasm
   8,14-Dihydroxyefavirenz Glucuronide [extracellular space] <-> 8,14-Dihydroxyefavirenz Glucuronide [periplasm]

141. Glucuronate transport in via proton symport 8 14-Dihydroxyefavirenz Glucuronide, periplasmatic
   8,14-Dihydroxyefavirenz Glucuronide [periplasm] + H+ [periplasm] -> 8,14-Dihydroxyefavirenz Glucuronide [cytosol] + H+ [cytosol]

142. beta-glucuronidase reaction product export 8 14-Dihydroxyefavirenz, periplasmatic
   8,14-Dihydroxyefavirenz [cytosol] -> 8,14-Dihydroxyefavirenz [periplasm]

143. 8,14-Dihydroxyefavirenz diffusion extracellular to periplasm
   8,14-Dihydroxyefavirenz [extracellular space] <-> 8,14-Dihydroxyefavirenz [periplasm]

144. 8-hydroxy-Efavirenz Glucuronide diffusion extracellular to periplasm
   8-hydroxy-Efavirenz Glucuronide [extracellular space] <-> 8-hydroxy-Efavirenz Glucuronide [periplasm]

145. Glucuronate transport in via proton symport 8-hydroxy-Efavirenz Glucuronide, periplasmatic
   8-hydroxy-Efavirenz Glucuronide [periplasm] + H+ [periplasm] -> 8-hydroxy-Efavirenz Glucuronide [cytosol] + H+ [cytosol]

146. beta-glucuronidase reaction product export 8-hydroxy-Efavirenz, periplasmatic
   8-hydroxy-Efavirenz [cytosol] -> 8-hydroxy-Efavirenz [periplasm]

147. 8-hydroxy-Efavirenz diffusion extracellular to periplasm
   8-hydroxy-Efavirenz [extracellular space] <-> 8-hydroxy-Efavirenz [periplasm]

148. N-Acetyl-5-Aminosalicylic Acid permease, periplasmatic
   N-Acetyl-5-Aminosalicylic Acid [cytosol] <-> N-Acetyl-5-Aminosalicylic Acid [periplasm]

149. N-Acetyl-5-Aminosalicylic Acid diffusion extracellular to periplasm
   N-Acetyl-5-Aminosalicylic Acid [extracellular space] <-> N-Acetyl-5-Aminosalicylic Acid [periplasm]

150. acetaldehyde diffusion extracellular to periplasm
   Acetaldehyde [extracellular space] <-> Acetaldehyde [periplasm]

151. Acetaldehyde Reversible Transport, periplasmatic
   Acetaldehyde [periplasm] <-> Acetaldehyde [cytosol]

152. N-acetyl-D-glucosamine diffusion extracellular to periplasm
   N-acetyl-D-glucosamine [extracellular space] <-> N-acetyl-D-glucosamine [periplasm]

153. N-Acetyl-D-glucosamine transport via PEP:Pyr PTS, periplasmatic
   N-acetyl-D-glucosamine [periplasm] + Phosphoenolpyruvate [cytosol] -> N-acetyl-D-glucosamine 6-phosphate(2-) [cytosol] + Pyruvate [cytosol]

154. N-Acetylisoniazid permease, periplasmatic
   N-Acetylisoniazid [cytosol] <-> N-Acetylisoniazid [periplasm]

155. N-Acetylisoniazid diffusion extracellular to periplasm
   N-Acetylisoniazid [extracellular space] <-> N-Acetylisoniazid [periplasm]

156. Acetaminophen glucuronide diffusion extracellular to periplasm
   Acetaminophen glucuronide [extracellular space] <-> Acetaminophen glucuronide [periplasm]

157. Glucuronate transport in via proton symport Acetaminophen glucuronide, periplasmatic
   Acetaminophen glucuronide [periplasm] + H+ [periplasm] -> Acetaminophen glucuronide [cytosol] + H+ [cytosol]

158. Acetaminophen Glucuronide diffusion extracellular to periplasm
   Acetaminophen Glucuronide [extracellular space] <-> Acetaminophen Glucuronide [periplasm]

159. Glucuronate transport in via proton symport Acetaminophen Glucuronide, periplasmatic
   Acetaminophen Glucuronide [periplasm] + H+ [periplasm] -> Acetaminophen Glucuronide [cytosol] + H+ [cytosol]

160. beta-glucuronidase reaction product export Acetaminophen, periplasmatic
   acetaminophen/ paracetamol [cytosol] -> acetaminophen/ paracetamol [periplasm]

161. acetaminophen/ paracetamol diffusion extracellular to periplasm
   acetaminophen/ paracetamol [extracellular space] <-> acetaminophen/ paracetamol [periplasm]

162. Acetyl 4-Aminobenzoylglycine Glucuronide diffusion extracellular to periplasm
   Acetyl 4-Aminobenzoylglycine Glucuronide [extracellular space] <-> Acetyl 4-Aminobenzoylglycine Glucuronide [periplasm]

163. Glucuronate transport in via proton symport Acetyl 4-Aminobenzoylglycine Glucuronide, periplasmatic
   Acetyl 4-Aminobenzoylglycine Glucuronide [periplasm] + H+ [periplasm] -> Acetyl 4-Aminobenzoylglycine Glucuronide [cytosol] + H+ [cytosol]

164. beta-glucuronidase reaction product export Acetyl 4-Aminobenzoylglycine, periplasmatic
   Acetyl 4-Aminobenzoylglycine [cytosol] -> Acetyl 4-Aminobenzoylglycine [periplasm]

165. Acetyl 4-Aminobenzoylglycine diffusion extracellular to periplasm
   Acetyl 4-Aminobenzoylglycine [extracellular space] <-> Acetyl 4-Aminobenzoylglycine [periplasm]

166. acetate diffusion extracellular to periplasm
   Acetate [extracellular space] <-> Acetate [periplasm]

167. acetate transporter, periplasmatic
   Acetate [periplasm] <-> Acetate [cytosol]

168. Adenosine diffusion extracellular to periplasm
   Adenosine [extracellular space] <-> Adenosine [periplasm]

169. Adenosine Transport Cnt3, periplasmatic
   Adenosine [periplasm] + H+ [periplasm] <-> Adenosine [cytosol] + H+ [cytosol]

170. Adenosylcobalamin diffusion extracellular to periplasm
   Adenosylcobalamin [extracellular space] <-> Adenosylcobalamin [periplasm]

171. Adenosylcobalamin transport via ABC system, periplasmatic
   Adenosylcobalamin [periplasm] + ATP [cytosol] + H2O [cytosol] -> Adenosylcobalamin [cytosol] + ADP [cytosol] + H+ [cytosol] + phosphate [cytosol]

172. Release of B12 by SIMPle Diffusion, periplasmatic
   Adenosylcobalamin [cytosol] -> Adenosylcobalamin [periplasm]

173. 2-Oxoglutarate diffusion extracellular to periplasm
   2-Oxoglutarate [extracellular space] <-> 2-Oxoglutarate [periplasm]

174. 2-oxoglutarate reversible transport via symport, periplasmatic
   2-Oxoglutarate [periplasm] + H+ [periplasm] <-> 2-Oxoglutarate [cytosol] + H+ [cytosol]

175. L-alanyl-L-aspartate diffusion extracellular to periplasm
   L-alanyl-L-aspartate [extracellular space] <-> L-alanyl-L-aspartate [periplasm]

176. L-alanyl-L-aspartate transport via ABC system, periplasmatic
   L-alanyl-L-aspartate [periplasm] + ATP [cytosol] + H2O [cytosol] -> ADP [cytosol] + L-alanyl-L-aspartate [cytosol] + H+ [cytosol] + phosphate [cytosol]

177. L-alanyl-L-glutamine diffusion extracellular to periplasm
   L-alanyl-L-glutamine [extracellular space] <-> L-alanyl-L-glutamine [periplasm]

178. L-alanyl-L-glutamine transport via ABC system, periplasmatic
   L-alanyl-L-glutamine [periplasm] + ATP [cytosol] + H2O [cytosol] -> ADP [cytosol] + L-alanyl-L-glutamine [cytosol] + H+ [cytosol] + phosphate [cytosol]

179. L-alanyl-L-glutamate diffusion extracellular to periplasm
   L-alanyl-L-glutamate [extracellular space] <-> L-alanyl-L-glutamate [periplasm]

180. L-alanyl-L-glutamate transport via ABC system, periplasmatic
   L-alanyl-L-glutamate [periplasm] + ATP [cytosol] + H2O [cytosol] -> ADP [cytosol] + L-alanyl-L-glutamate [cytosol] + H+ [cytosol] + phosphate [cytosol]

181. L-alanylglycine diffusion extracellular to periplasm
   L-alanylglycine [extracellular space] <-> L-alanylglycine [periplasm]

182. L-alanylglycine transport via ABC system, periplasmatic
   L-alanylglycine [periplasm] + ATP [cytosol] + H2O [cytosol] -> ADP [cytosol] + L-alanylglycine [cytosol] + H+ [cytosol] + phosphate [cytosol]

183. L-alanyl-L-histidine diffusion extracellular to periplasm
   L-alanyl-L-histidine [extracellular space] <-> L-alanyl-L-histidine [periplasm]

184. L-alanyl-L-histidine transport via ABC system, periplasmatic
   L-alanyl-L-histidine [periplasm] + ATP [cytosol] + H2O [cytosol] -> ADP [cytosol] + L-alanyl-L-histidine [cytosol] + H+ [cytosol] + phosphate [cytosol]

185. L-alanyl-L-leucine diffusion extracellular to periplasm
   L-alanyl-L-leucine [extracellular space] <-> L-alanyl-L-leucine [periplasm]

186. L-alanyl-L-leucine transport via ABC system, periplasmatic
   L-alanyl-L-leucine [periplasm] + ATP [cytosol] + H2O [cytosol] -> ADP [cytosol] + L-alanyl-L-leucine [cytosol] + H+ [cytosol] + phosphate [cytosol]

187. L-alanyl-L-threonine diffusion extracellular to periplasm
   L-alanyl-L-threonine [extracellular space] <-> L-alanyl-L-threonine [periplasm]

188. L-alanyl-L-threonine transport via ABC system, periplasmatic
   L-alanyl-L-threonine [periplasm] + ATP [cytosol] + H2O [cytosol] -> ADP [cytosol] + L-alanyl-L-threonine [cytosol] + H+ [cytosol] + phosphate [cytosol]

189. D-alanine diffusion extracellular to periplasm
   D-alanine [extracellular space] <-> D-alanine [periplasm]

190. D-Alanine Transport via Proton Symport, periplasmatic
   D-alanine [periplasm] + H+ [periplasm] <-> D-alanine [cytosol] + H+ [cytosol]

191. L-alanine diffusion extracellular to periplasm
   L-alanine [extracellular space] <-> L-alanine [periplasm]

192. Transport of Alanine via Pat4, periplasmatic
   L-alanine [periplasm] <-> L-alanine [cytosol]

193. L-alanine transport in via proton symport, periplasmatic
   L-alanine [periplasm] + H+ [periplasm] -> L-alanine [cytosol] + H+ [cytosol]

194. Allantoin diffusion extracellular to periplasm
   Allantoin [extracellular space] <-> Allantoin [periplasm]

195. Allatoin transport in via proton symport, periplasmatic
   Allantoin [periplasm] + H+ [periplasm] <-> Allantoin [cytosol] + H+ [cytosol]

196. 4-Hydroxyalprazolam Glucuronide diffusion extracellular to periplasm
   4-Hydroxyalprazolam Glucuronide [extracellular space] <-> 4-Hydroxyalprazolam Glucuronide [periplasm]

197. Glucuronate transport in via proton symport 4-Hydroxyalprazolam Glucuronide, periplasmatic
   4-Hydroxyalprazolam Glucuronide [periplasm] + H+ [periplasm] -> 4-Hydroxyalprazolam Glucuronide [cytosol] + H+ [cytosol]

198. beta-glucuronidase reaction product export 4-Hydroxyalprazolam, periplasmatic
   4-Hydroxyalprazolam [cytosol] -> 4-Hydroxyalprazolam [periplasm]

199. 4-Hydroxyalprazolam diffusion extracellular to periplasm
   4-Hydroxyalprazolam [extracellular space] <-> 4-Hydroxyalprazolam [periplasm]

200. Alpha-Hydroxyalprazolam Glucuronide diffusion extracellular to periplasm
   Alpha-Hydroxyalprazolam Glucuronide [extracellular space] <-> Alpha-Hydroxyalprazolam Glucuronide [periplasm]

201. Glucuronate transport in via proton symport Alpha-Hydroxyalprazolam Glucuronide, periplasmatic
   Alpha-Hydroxyalprazolam Glucuronide [periplasm] + H+ [periplasm] -> Alpha-Hydroxyalprazolam Glucuronide [cytosol] + H+ [cytosol]

202. beta-glucuronidase reaction product export Alpha-Hydroxyalprazolam, periplasmatic
   Alpha-Hydroxyalprazolam [cytosol] -> Alpha-Hydroxyalprazolam [periplasm]

203. Alpha-Hydroxyalprazolam diffusion extracellular to periplasm
   Alpha-Hydroxyalprazolam [extracellular space] <-> Alpha-Hydroxyalprazolam [periplasm]

204. Desmethylalfentanil Glucuronide (AM14 Glucuronide) diffusion extracellular to periplasm
   Desmethylalfentanil Glucuronide (AM14 Glucuronide) [extracellular space] <-> Desmethylalfentanil Glucuronide (AM14 Glucuronide) [periplasm]

205. Glucuronate transport in via proton symport Desmethylalfentanil Glucuronide (AM14 Glucuronide), periplasmatic
   Desmethylalfentanil Glucuronide (AM14 Glucuronide) [periplasm] + H+ [periplasm] -> Desmethylalfentanil Glucuronide (AM14 Glucuronide) [cytosol] + H+ [cytosol]

206. beta-glucuronidase reaction product export Desmethylalfentanil (AM14), periplasmatic
   Desmethylalfentanil (AM14) [cytosol] -> Desmethylalfentanil (AM14) [periplasm]

207. Desmethylalfentanil (AM14) diffusion extracellular to periplasm
   Desmethylalfentanil (AM14) [extracellular space] <-> Desmethylalfentanil (AM14) [periplasm]

208. beta-glucuronidase reaction product export AM1c (cyclosporine), periplasmatic
   AM1c (cyclosporine) [cytosol] -> AM1c (cyclosporine) [periplasm]

209. AM1c (cyclosporine) diffusion extracellular to periplasm
   AM1c (cyclosporine) [extracellular space] <-> AM1c (cyclosporine) [periplasm]

210. AM1c-glucuronide (cyclosporine) diffusion extracellular to periplasm
   AM1c-glucuronide (cyclosporine) [extracellular space] <-> AM1c-glucuronide (cyclosporine) [periplasm]

Subsystem: Transport, periplasmatic